29385.324 (emmamglass/PATHGENN): Purine metabolism
Organism: Staphylococcus saprophyticus
83 reactions and 84 genes.
The model file names no subsystems; reactions are grouped by the subsystem or pathway that their identifiers have in BiGG, VMH, KEGG or MetaCyc, so a group may be only a fragment of its pathway.
Gene identifiers with a prefix, such as ssp:SSP2402, appear to be sequence matches in KEGG and can belong to other species.

- APS + PPi → Sulfate + ATP in the cytosol. Sulfate Adenylyltransferase (EC 2.7.7.4), encoded by ssp:SSP2402 or pmob:HG718_01310 or gur:Gura_3828 or aoz:HUE56_19560 or gak:X907_2153 or fer:FNB15_04195 or aeh:Mlg_1260.
- 2',3'-Cyclic GMP + H2O ⇌ Gp + H+ in the cytosol. 2',3'-Cyclic GMP 3'-nucleotidohydrolase (EC 3.1.4.16), encoded by ssp:SSP1761 or asan:AWM72_03730 or nmk:CHR53_23625.
- H2O + Gp → Guanosine + Phosphate in the cytosol. 3'-nucleotidase (GMP) (EC 3.1.3.6), encoded by ssp:SSP1761 or asan:AWM72_03730 or nmk:CHR53_23625.
- H2O + Guanosine ⇌ Guanine + beta-D-Ribofuranose in the cytosol. Guanosine ribohydrolase (EC 3.2.2.1), encoded by ssp:SSP0210 or sje:AAV35_000745 or ppe:PEPE_0161.
- PRPP + Guanine → PPi + H+ + GMP in the cytosol. Diphosphate 5-Phospho-Alpha-D-Ribosyltransferase (EC 2.4.2.22, 2.4.2.7, 2.4.2.8), encoded by lsl:LSL_1309 or ssp:SSP2325 or ssp:SSP2246 or ssp:SSP1124 or syf:Synpcc7942_2454.
- GMP + H2O ⇌ Phosphate + Guanosine in the cytosol. 5'-AMP nucleotidase (EC 3.1.3.5), encoded by sdp:NCTC12225_02140 or asan:AWM72_03730 or nmk:CHR53_23625 or pta:HPL003_15230 or hyz:AXW84_04670 or ppol:X809_07520 or bpus:UP12_04735 or bana:BARAN1_0251.
- NADPH + 2 H+ + GMP → NADP + NH3 + IMP in the cytosol. Inosine-5'-Phosphate:Nadp+ Oxidoreductase (Aminating) (EC 1.6.6.8, 1.7.1.7), encoded by ssp:SSP1420.
- IMP + H2O ⇌ Phosphate + Inosine in the cytosol. 5'-AMP nucleotidase (EC 3.1.3.5, 3.1.3.99), encoded by sdp:NCTC12225_02140 or asan:AWM72_03730 or nmk:CHR53_23625 or pta:HPL003_15230 or hyz:AXW84_04670 or ppol:X809_07520 or bpus:UP12_04735 or bana:BARAN1_0251.
- Inosine + H2O ⇌ HYXN + beta-D-Ribofuranose in the cytosol. Inosinase (EC 3.2.2.1, 3.2.2.2), encoded by ssp:SSP0210 or sje:AAV35_000745 or ppe:PEPE_0161.
- PRPP + HYXN → PPi + H+ + IMP in the cytosol. Hypoxanthine Phosphoribosyltransferase (EC 2.4.2.8), encoded by ssp:SSP2246.
- H2O + NAD + IMP ⇌ NADH + H+ + XMP in the cytosol. IMP dehydrogenase (EC 1.1.1.205), encoded by ssp:SSP2323 or mok:Metok_0839.
- XMP + H2O → Phosphate + Xanthosine in the cytosol. Xanthosine 5'-Phosphate Phosphohydrolase (EC 3.1.3.5), encoded by sdp:NCTC12225_02140 or asan:AWM72_03730 or nmk:CHR53_23625 or pta:HPL003_15230 or hyz:AXW84_04670 or ppol:X809_07520 or bpus:UP12_04735 or bana:BARAN1_0251.
- Xanthosine + H2O ⇌ D-Ribose + XAN in the cytosol. RXN0-363 (EC 3.2.2.1, 3.2.2.8), encoded by ssp:SSP0210 or sje:AAV35_000745 or ppe:PEPE_0161.
- PRPP + XAN → PPi + H+ + XMP in the cytosol. Xmp:Pyrophosphate Phosphoribosyltransferase (EC 2.4.2.22, 2.4.2.8), encoded by lsl:LSL_1309 or ssp:SSP2325 or ssp:SSP2246.
- ATP + NH3 + XMP → PPi + AMP + 3 H+ + GMP in the cytosol. Gmp Synthetase (EC 6.3.4.1, 6.3.5.2), encoded by ssp:SSP2322 or lsz:JCM16776_0247.
- ATP + H+ + GMP ⇌ ADP + GDP in the cytosol. Guanylate Kinase (EC 2.7.4.8), encoded by ssp:SSP1562.
- H2O + ATP + L-Glutamine + XMP → PPi + AMP + L-Glutamate + 3 H+ + GMP in the cytosol. GMP synthase (EC 6.3.5.2), encoded by ssp:SSP2322 or lsz:JCM16776_0247.
- XAN + Ribose 1-phosphate → Phosphate + Xanthosine in the cytosol. Xanthosine:Orthophosphate Ribosyltransferase (EC 2.4.2.-, 2.4.2.1), encoded by ssp:SSP0746.
- GTP + L-Aspartate + IMP → Phosphate + GDP + 2 H+ + Adenylosuccinate in the cytosol. ADENYLOSUCCINATE-SYNTHASE-RXN (EC 6.3.4.4), encoded by ssp:SSP0017.
- Adenylosuccinate ⇌ AMP + Fumarate in the cytosol. 6-N-(1,2-dicarboxyethyl)AMP AMP-lyase (EC 4.3.2.2), encoded by ssp:SSP0882.
- SAICAR ⇌ Fumarate + AICAR in the cytosol. 6-N-(1,2-Dicarboxyethyl)Amp Amp-Lyase (EC 4.3.2.2), encoded by ssp:SSP0882.
- 10-Formyltetrahydrofolate + AICAR ⇌ FAICAR + Tetrahydrofolate in the cytosol. 10-Formyltetrahydrofolate:5'-phosphoribosyl-5-amino-4- (EC 2.1.2.3), encoded by ssp:SSP1717.
- 10-Formyltetrahydrofolate + GAR ⇌ H+ + Tetrahydrofolate + N-Formyl-GAR in the cytosol. Phosphoribosylglycinamide Formyltransferase (EC 2.1.2.2), encoded by ssp:SSP1718.
- N-Formyl-GAR + H2O + ATP + L-Glutamine → 5'-Phosphoribosylformylglycinamidine + ADP + Phosphate + L-Glutamate + H+ in the cytosol. Phosphoribosylformylglycinamidine Synthase (EC 6.3.5.3), encoded by taci:TDSAC_1210 or sll:SLITO_v1c09680.
- ATP + 5'-Phosphoribosylformylglycinamidine ⇌ ADP + Phosphate + H+ + AIR in the cytosol. Phosphoribosylformylglycinamidine Cyclo-Ligase (EC 6.3.3.1), encoded by bpro:PMF13cell1_05378 or ssp:SSP1719 or clt:CM240_2724.
- AIR + ATP + H2CO3 → 5-phosphoribosyl-5-carboxyaminoimidazole + ADP + Phosphate + 2 H+ in the cytosol. 5-Amino-1-(5-Phospho-D-Ribosyl)Imidazole:Carbon-Dioxide Ligase (Adp-Forming) (EC 6.3.4.18), encoded by ssp:SSP1725.
- FAICAR → H2O + IMP in the cytosol. IMP 1,2-hydrolase (decyclizing) (EC 2.1.2.3, 3.5.4.10), encoded by ssp:SSP1717.
- HYXN + Ribose 1-phosphate → Phosphate + Inosine in the cytosol. Inosine:Phosphate Alpha-D-Ribosyltransferase (EC 2.4.2.1, 2.4.2.15), encoded by ssp:SSP0746.
- H2O + H+ + Adenosine ⇌ NH3 + Inosine in the cytosol. Adenosine Deaminase (EC 3.5.4.4), encoded by ssp:SSP2398.
- HYXN + deoxyribose-1-phosphate → Phosphate + Deoxyinosine in the cytosol. Deoxyinosine:orthophosphate ribosyltransferase (EC 2.4.2.1, 2.4.2.4), encoded by ssp:SSP0746.
- H2O + H+ + Deoxyadenosine ⇌ Deoxyinosine + NH3 in the cytosol. Deoxyadenosine Aminohydrolase (EC 3.5.4.4), encoded by ssp:SSP2398.
- H2O + Adenosine ⇌ Adenine + beta-D-Ribofuranose in the cytosol. N-Ribosyladenine Ribohydrolase (EC 3.2.2.1, 3.2.2.7), encoded by ssp:SSP0210 or sje:AAV35_000745 or ppe:PEPE_0161.
- PRPP + Adenine → PPi + AMP + H+ in the cytosol. ADENPRIBOSYLTRAN-RXN (EC 2.4.2.7, 2.4.2.8), encoded by ssp:SSP2246 or ssp:SSP1124 or syf:Synpcc7942_2454.
- Phosphate + Adenosine ⇌ Adenine + Ribose 1-phosphate in the cytosol. Purine Nucleoside Phosphorylase (EC 2.4.2.1), encoded by ssp:SSP0746.
- Adenine + deoxyribose-1-phosphate → Phosphate + Deoxyadenosine in the cytosol. Deoxyadenosine:orthophosphate ribosyltransferase (EC 2.4.2.1), encoded by ssp:SSP0746.
- ATP + Deoxyadenosine ⇌ ADP + H+ + dAMP in the cytosol. ATP:deoxyadenosine 5'-phosphotransferase (EC 2.7.1.76), encoded by ssp:SSP2158.
- dAMP + H2O → Deoxyadenosine + Phosphate in the cytosol. 2'-Deoxyadenosine 5'-monophosphate phosphohydrolase (EC 3.1.3.5), encoded by sdp:NCTC12225_02140 or asan:AWM72_03730 or pmq:PM3016_1606 or nmk:CHR53_23625 or pta:HPL003_15230 or hyz:AXW84_04670 or ppol:X809_07520 or bpus:UP12_04735 or bana:BARAN1_0251.
- ATP + H+ + dAMP ⇌ ADP + dADP in the cytosol. Atp:Damp Phosphotransferase (EC 2.7.4.11, 2.7.4.3), encoded by ssp:SSP0684.
- dADP + ATP ⇌ dATP + ADP in the cytosol. Dadp Phosphotransferase (EC 2.7.4.6), encoded by ssp:SSP1277.
- Phosphoenolpyruvate + H+ + dADP ⇌ Pyruvate + dATP in the cytosol. dATP:pyruvate 2-O-phosphotransferase (EC 2.7.1.40), encoded by ssp:SSP1069.
- GDP + Phosphoenolpyruvate + H+ ⇌ Pyruvate + GTP in the cytosol. GTP:pyruvate 2-O-phosphotransferase (EC 2.7.1.40), encoded by ssp:SSP1069.
- Phosphoenolpyruvate + H+ + dGDP ⇌ Pyruvate + dGTP in the cytosol. dATP:pyruvate O2-phosphotransferase (EC 2.7.1.40), encoded by ssp:SSP1069.
- dGDP + ATP ⇌ dGTP + ADP in the cytosol. Dgdp Phosphotransferase (EC 2.7.4.6), encoded by ssp:SSP1277.
- H2O + dGTP → PPi + 2 H+ + dGMP in the cytosol. 2'-Deoxyguanosine 5'-triphosphate diphosphohydrolase (EC 3.6.1.-, 3.6.1.19), encoded by ssp:SSP1644.
- dGMP + H2O → Deoxyguanosine + Phosphate in the cytosol. 2'-Deoxyguanosine 5'-monophosphate phosphohydrolase (EC 3.1.3.5), encoded by sdp:NCTC12225_02140 or asan:AWM72_03730 or pmq:PM3016_1606 or nmk:CHR53_23625 or pta:HPL003_15230 or hyz:AXW84_04670 or ppol:X809_07520 or bpus:UP12_04735 or bana:BARAN1_0251.
- ATP + Deoxyguanosine ⇌ ADP + H+ + dGMP in the cytosol. ATP:deoxyguanosine 5'-phosphotransferase (EC 2.7.1.113), encoded by ssp:SSP2157.
- ATP + H+ + dGMP ⇌ ADP + dGDP in the cytosol. Dgmp Phosphotransferase (EC 2.7.4.12, 2.7.4.8), encoded by ssp:SSP1562.
- GDP + trdrd ⇌ H2O + dGDP + trdox in the cytosol. 2'-Deoxyguanosine 5'-diphosphate:oxidized-thioredoxin (EC 1.17.4.1), encoded by ssp:SSP1986 or ssp:SSP1985 or pzi:CWO85_01355.
- ADP + trdrd ⇌ H2O + dADP + trdox in the cytosol. 2'-Deoxyadenosine 5'-diphosphate:oxidized-thioredoxin (EC 1.17.4.1), encoded by ssp:SSP1986 or ssp:SSP1985 or pzi:CWO85_01355.
- H2O + dGTP ⇌ Deoxyguanosine + H+ + Triphosphate in the cytosol. dGTP triphosphohydrolase (EC 3.1.5.1), encoded by crs:FQB35_08135.
- Guanine + Ribose 1-phosphate → Phosphate + Guanosine in the cytosol. Purine Nucleoside Phosphorylase (EC 2.4.2.1, 2.4.2.15), encoded by ssp:SSP0746.
- Guanine + deoxyribose-1-phosphate → Phosphate + Deoxyguanosine in the cytosol. Deoxyguanosine:orthophosphate ribosyltransferase (EC 2.4.2.1, 2.4.2.4), encoded by ssp:SSP0746.
- 2',3'-Cyclic AMP + H2O ⇌ 3'-AMP + H+ in the cytosol. 2',3'-Cyclic AMP 3'-nucleotidohydrolase (EC 3.1.4.16), encoded by ssp:SSP1761 or asan:AWM72_03730 or nmk:CHR53_23625.
- H2O + 3'-AMP → Adenosine + Phosphate in the cytosol. 3'-Adenosine monophosphate phosphohydrolase (EC 3.1.3.6), encoded by ssp:SSP1761 or asan:AWM72_03730 or nmk:CHR53_23625.
- ATP + Adenosine → ADP + AMP + H+ in the cytosol. ADENOSINE-KINASE-RXN (EC 2.7.1.20, 2.7.1.74), encoded by ssp:SSP2158.
- ATP → cAMP + PPi + H+ in the cytosol. Adenylate Cyclase, Nucleus (EC 4.6.1.1), encoded by lbo:LBWT_16550 or sok:D0B54_20820 or aba:Acid345_2395 or arp:NIES39_E02730 or lfs:HFV01_24045 or ter:Tery_3412.
- H2O + cAMP → AMP + H+ in the cytosol. Adenosine 3',5'-Phosphate 5'-Nucleotidohydrolase, Nucleus (EC 3.1.4.17, 3.1.4.53), encoded by ccoh:SAMEA4530647_0482.
- GTP → cGMP + PPi + H+ in the cytosol. Guanylate Cyclase, Nucleus (EC 4.6.1.1, 4.6.1.2), encoded by lbo:LBWT_16550 or sok:D0B54_20820 or aba:Acid345_2395 or arp:NIES39_E02730 or lfs:HFV01_24045 or ter:Tery_3412.
- AMP + H2O → Phosphate + Adenosine in the cytosol. 5'-Nucleotidase (EC 3.1.3.5), encoded by sdp:NCTC12225_02140 or asan:AWM72_03730 or nmk:CHR53_23625 or pta:HPL003_15230 or hyz:AXW84_04670 or ppol:X809_07520 or bpus:UP12_04735 or bana:BARAN1_0251.
- H2O + ATP → ADP + Phosphate + H+ in the cytosol. 3.6.4.9-RXN (EC 3.6.1.15, 3.6.1.3, 3.6.1.5), encoded by apr:Apre_0987 or hsd:SD1D_2346 or saui:AZ30_00400 or ssp:SSP0297 or gps:C427_1952 or phar:NCTC13077_00022 or cug:C1N91_03625 or aaxa:NCTC10138_00241.
- IDP + ATP ⇌ ITP + ADP in the cytosol. ATP:IDP phosphotransferase (EC 2.7.4.6), encoded by ssp:SSP1277.
- H2O + ITP → PPi + 2 H+ + IMP in the cytosol. Inosine 5'-triphosphate pyrophosphohydrolase (EC 3.6.1.-, 3.6.1.19, 3.6.1.8), encoded by ssp:SSP1644 or cug:C1N91_03625.
- →. ATP:ADP phosphatransferase, encoded by ssp:SSP1277. Closed in the default model.
- ATP + GDP ⇌ ADP + GTP in the cytosol. Gdp Phosphotransferase (EC 2.7.4.6), encoded by ssp:SSP1277.
- dIDP + ATP ⇌ dITP + ADP in the cytosol. Atp:Didp Phosphotransferase (EC 2.7.4.6), encoded by ssp:SSP1277.
- H2O + dITP → dIMP + PPi + 2 H+ in the cytosol. 2'-Deoxyinosine-5'-triphosphate pyrophosphohydrolase (EC 3.6.1.-, 3.6.1.19), encoded by ssp:SSP1644.
- ATP + APS ⇌ 3-phosphoadenylylsulfate + ADP + H+ in the cytosol. Adenylylsulfate Kinase (EC 2.7.1.25), encoded by pmob:HG718_01310 or gur:Gura_3828 or aoz:HUE56_19560 or gak:X907_2153 or fer:FNB15_04195 or ssp:SSP2401.
- ATP + GTP ⇌ Guanosine 5'-triphosphate,3'-diphosphate + AMP + 2 H+ in the cytosol. Gtp Diphosphokinase (EC 2.7.6.5), encoded by ssp:SSP0407 or ssp:SSP1125 or sxy:BE24_02375.
- H2O + Guanosine 5'-triphosphate,3'-diphosphate → Guanosine 3',5'-bis(diphosphate) + Phosphate + H+ in the cytosol. Guanosine-5'-Triphosphate,3'-Diphosphate Pyrophosphatase (EC 3.6.1.11, 3.6.1.40), encoded by tav:G4V39_10830 or ssp:SSP0434.
- H2O + Guanosine 3',5'-bis(diphosphate) → PPi + GDP in the cytosol. Guanosine-3',5'-bis(diphosphate) 3'-pyrophosphohydrolase (EC 3.1.7.2), encoded by ssp:SSP1125.
- Urate + NADH + O2 + H+ → 5-Hydroxyisourate + H2O + NAD in the cytosol. Urate,Nadh:Oxygen Oxidoreductase (5-Hydroxyisourate Forming) (EC 1.14.13.113), encoded by kgy:EHF36_08190 or rst:ATY39_11355.
- ATP + APS → AppppA + Sulfate + H+ in the cytosol. APS:ATP adenylyltransferase (EC 2.7.7.53), encoded by mmal:CKJ54_13250.
- ATP + ADP → Phosphate + H+ + AppppA in the cytosol. ADP:ATP adenylyltransferase (EC 2.7.7.53), encoded by mmal:CKJ54_13250.
- 5'-Phosphoribosyl-4-carboxy-5-aminoimidazole + ATP + L-Aspartate → SAICAR + ADP + Phosphate + 2 H+ in the cytosol. Phosphoribosylaminoimidazole-Succinocarboxamide Synthetase (EC 6.3.2.6), encoded by ssp:SSP1724.
- 5'-Phosphoribosyl-4-carboxy-5-aminoimidazole → H+ + 5-phosphoribosyl-5-carboxyaminoimidazole in the cytosol. 5-carboxyamino-1-(5-phospho-D-ribosyl)imidazole carboxymutase (EC 5.4.99.18), encoded by ssp:SSP1726 or pmuc:ING2E5A_1192.
- XTP + H2O → PPi + 2 H+ + XMP in the cytosol. XTP pyrophosphohydrolase (EC 3.6.1.-, 3.6.1.19, 3.6.1.66), encoded by ssp:SSP1644.
- H2O + GTP → PPi + 2 H+ + GMP in the cytosol. GTP diphosphohydrolase (diphosphate-forming) (EC 3.6.1.19, 3.6.1.8), encoded by ssp:SSP1644 or cug:C1N91_03625.
- ATP + AMP + H+ ⇌ 2 ADP in the cytosol. Adenylokinase (EC 2.7.4.3), encoded by ssp:SSP0684.
- H2O + L-Glutamine + PRPP → PPi + L-Glutamate + H+ + 5-Phosphoribosylamine in the cytosol. Glutamine Ribosylpyrophosphate 5-Phosphate Amidotransferase (EC 2.4.2.14), encoded by ssp:SSP1720.
- 5-Phosphoribosylamine + ATP + Glycine → GAR + ADP + Phosphate + H+ in the cytosol. Phosphoribosylglycinamide Synthetase (EC 6.3.4.13), encoded by ssp:SSP1716.
- 5-Amino-4-imidazolecarboxyamide + PRPP → AICAR + PPi + H+ in the cytosol. 1-(5'-Phosphoribosyl)-5-Amino-4-Imidazolecarboxamide:Pyrophosphate Phosphoribosyltransferase (EC 2.4.2.7), encoded by ssp:SSP1124 or syf:Synpcc7942_2454.
- H2O + ATP → PPi + AMP + 2 H+ in the cytosol. ATP Pyrophosphatase (EC 3.6.1.8), encoded by cug:C1N91_03625.
- ADPribose + H2O → AMP + 2 H+ + ribose-5-phosphate in the cytosol. Adp-Ribose Pyrophosphatase (EC 3.6.1.-, 3.6.1.13, 3.6.1.21), encoded by play:DNR44_010900 or ssp:SSP1253.